Cardiolipin Biosynthesis CL(22:6(4Z,7Z,10Z,13Z,16Z,19Z)/18:4(6Z,9Z,12Z,15Z)/20:4(5Z,8Z,11Z,14Z)/18:0) (SMP0245155)

Organism: Homo sapiens
Category: Metabolite Pathway / Metabolic

Description:
Cardiolipin (CL) is an important component of the inner mitochondrial membrane where it constitutes about 20% of the total lipid composition. It is essential for the optimal function of numerous enzymes that are involved in mitochondrial energy metabolism (Wikipedia). Cardiolipin biosynthesis occurs mainly in the mitochondria, but there also exists an alternative synthesis route for CDP-diacylglycerol that takes place in the endoplasmic reticulum. This second route may supplement this pathway. All membrane-localized enzymes are coloured dark green in the image. First, dihydroxyacetone phosphate (or glycerone phosphate) from glycolysis is used by the cytosolic enzyme glycerol-3-phosphate dehydrogenase [NAD(+)] to synthesize sn-glycerol 3-phosphate. Second, the mitochondrial outer membrane enzyme glycerol-3-phosphate acyltransferase esterifies an acyl-group to the sn-1 position of sn-glycerol 3-phosphate to form 1-acyl-sn-glycerol 3-phosphate (lysophosphatidic acid or LPA). Third, the enzyme 1-acyl-sn-glycerol-3-phosphate acyltransferase converts LPA into phosphatidic acid (PA or 1,2-diacyl-sn-glycerol 3-phosphate) by esterifying an acyl-group to the sn-2 position of the glycerol backbone. PA is then transferred to the inner mitochondrial membrane to continue cardiolipin synthesis. Fourth, magnesium-dependent phosphatidate cytidylyltransferase catalyzes the conversion of PA into CDP-diacylglycerol. Fifth, CDP-diacylglycerol--glycerol-3-phosphate 3-phosphatidyltransferase synthesizes phosphatidylglycerophosphate (PGP). Sixth, phosphatidylglycerophosphatase and protein-tyrosine phosphatase dephosphorylates PGP to form phosphatidylglycerol (PG). Last, cardiolipin synthase catalyzes the synthesis of cardiolipin by transferring a phosphatidyl group from a second CDP-diacylglycerol to PG. It requires a divalent metal cation cofactor.

Proteins:
Glycerol-3-phosphate dehydrogenase [NAD(+)], cytoplasmic (GPD1, P21695); 1-Acyl-sn-glycerol-3-phosphate acyltransferase epsilon (AGPAT5, Q9NUQ2); Phosphatidate cytidylyltransferase 2 (CDS2, O95674); CDP-diacylglycerol--glycerol-3-phosphate 3-phosphatidyltransferase, mitochondrial (PGS1, Q32NB8); Phosphatidylglycerophosphatase and protein-tyrosine phosphatase 1 (PTPMT1, Q8WUK0); Cardiolipin synthase (CRLS1, Q9UJA2); Glycerol-3-phosphate acyltransferase

Genes in the diagram:
GPAM

Metabolites:
CDP-DG(20:4(5Z,8Z,11Z,14Z)/18:0); Coenzyme A; Cytidine monophosphate; Cytidine triphosphate; Dihydroxyacetone phosphate; Docosahexaenoyl-CoA; Glycerol 3-phosphate; Hydrogen Ion; LysoPA(22:6(4Z,7Z,10Z,13Z,16Z,19Z)/0:0); NAD; NADH; PA(22:6(4Z,7Z,10Z,13Z,16Z,19Z)/18:4(6Z,9Z,12Z,15Z)); PG(16:0/16:0); Phosphate; Pyrophosphate; Stearidonoyl-CoA; Water

Reactions among these elements:
1. Dihydroxyacetone phosphate + NADH => Glycerol 3-phosphate + NAD; catalysed by Glycerol-3-phosphate dehydrogenase [NAD(+)], cytoplasmic (GPD1)
2. Docosahexaenoyl-CoA + Glycerol 3-phosphate => Coenzyme A + LysoPA(22:6(4Z,7Z,10Z,13Z,16Z,19Z)/0:0); catalysed by Glycerol-3-phosphate acyltransferase (GPAM)

References:
PMID 16678169, PMID 21173190, PMID 22409430, PMID 18238778, PMID 16460752, PMID 24549054, PMID 7772607, PMID 14702039, PMID 17974005